One subsystem of L_lactis_NZ9000 (DriesClose/Validation-PaRMMoSaHN), a genome-scale metabolic model of an organism or community that the file does not name: 5 reactions and 1 gene.

1. S-Adenosyl-L-methionine:unsaturated-phospholipid methyltransferase (cyclizing), EC 2.1.1.79
   S-Adenosyl-L-methionine + Phospholipid olefinic fatty acid -> H+ + S-Adenosyl-homocysteine + Phospholipid cyclopropane fatty acid  (cytosol)
   Genes: KDHFCO_11185

2. cyclopropane fatty acid synthase (Phosphatidylethanolamine, n-C16:0), EC 2.1.1.79
   2 S-Adenosyl-L-methionine + phosphatidylethanolamine dihexadec-9enoyl -> 3 H+ + 2 S-Adenosyl-homocysteine + cyclopropane phosphatidylethanolamine dihexadec-9,10-cyclo-anoyl  (cytosol)
   Genes: KDHFCO_11185

3. cyclopropane fatty acid synthase (Phosphatidylglycerol, n-C16:0), EC 2.1.1.79
   2 S-Adenosyl-L-methionine + Phosphatidylglycerol dihexadec-9-enoyl -> 2 H+ + 2 S-Adenosyl-homocysteine + cyclopropane phosphatidylglycerol dihexadec-9,10-cyclo-anoyl  (cytosol)
   Genes: KDHFCO_11185

4. cyclopropane fatty acid synthase (Phosphatidylethanolamine, n-C18:0), EC 2.1.1.79
   2 S-Adenosyl-L-methionine + phosphatidylethanolamine dioctadec-11-enoyl -> 3 H+ + 2 S-Adenosyl-homocysteine + cyclopropane phosphatidylethanolamine dioctadec-11,12-cyclo-anoyl  (cytosol)
   Genes: KDHFCO_11185

5. cyclopropane fatty acid synthase (Phosphatidylglycerol, n-C18:0), EC 2.1.1.79
   2 S-Adenosyl-L-methionine + Phosphatidylglycerol dioctadec-11-enoyl -> 2 H+ + 2 S-Adenosyl-homocysteine + cyclopropane phosphatidylglycerol dioctadec-11,12-cyclo-anoyl  (cytosol)
   Genes: KDHFCO_11185

Subsystem: sterculate biosynthesis